One subsystem of SRR9206344.asm1 (Gibbons-Lab/2021_microbiome_course_data), a genome-scale metabolic model of an organism or community that the file does not name: 12 reactions and 10 genes.
The model file names no subsystems; reactions are grouped by the subsystem or pathway that their identifiers have in BiGG, VMH, KEGG or MetaCyc, so a group may be only a fragment of its pathway.

reaction | equation | compartment | EC | gene rule | PMID
Glucose 6-phosphate dehydrogenase | D-Glucose 6-phosphate + NADP+ <=> 6-phospho-D-glucono-1,5-lactone + H+ + NADPH | cytosol | 1.1.1.363, 1.1.1.49 | - | -
6-phosphogluconolactonase | 6-phospho-D-glucono-1,5-lactone + H2O => 6-Phospho-D-gluconate + H+ | cytosol | 3.1.1.31 | k141_12_56 | -
6-phosphogluconate dehydratase | 6-Phospho-D-gluconate => 2-Dehydro-3-deoxy-D-gluconate 6-phosphate + H2O | cytosol | 4.2.1.12 | k141_21_32 | -
2-dehydro-3-deoxy-phosphogluconate aldolase | 2-Dehydro-3-deoxy-D-gluconate 6-phosphate => Glyceraldehyde 3-phosphate + Pyruvate | cytosol | 4.1.2.14, 4.1.2.55 | - | -
Transaldolase | Glyceraldehyde 3-phosphate + Sedoheptulose 7-phosphate <=> D-Erythrose 4-phosphate + D-Fructose 6-phosphate | cytosol | 2.2.1.2 | k141_34_1 | -
Sedoheptulose 1,7-bisphosphate D-glyceraldehyde-3-phosphate-lyase | Sedoheptulose 1,7-bisphosphate <=> Dihydroxyacetone phosphate + D-Erythrose 4-phosphate | cytosol | 4.1.2.13 | k141_48_213 | -
Transketolase | D-Erythrose 4-phosphate + D-Xylulose 5-phosphate <=> D-Fructose 6-phosphate + Glyceraldehyde 3-phosphate | cytosol | 2.2.1.1 | k141_73_28 | -
Transketolase | Alpha-D-Ribose 5-phosphate + D-Xylulose 5-phosphate <=> Glyceraldehyde 3-phosphate + Sedoheptulose 7-phosphate | cytosol | 2.2.1.1 | k141_73_28 | -
Phosphofructokinase (s7p) | ATP + Sedoheptulose 7-phosphate => ADP + H+ + Sedoheptulose 1,7-bisphosphate | cytosol | 2.7.1.11 | k141_1_85 or k141_65_39 | -
Glucose 6 phosphate isomerase | D-Glucose 6-phosphate <=> Beta D glucose 6 phosphate | cytosol | 5.1.3.15, 5.3.1.9 | k141_1_188 | -
Ribose-5-phosphate isomerase | Alpha-D-Ribose 5-phosphate <=> D-Ribulose 5-phosphate | cytosol | 5.3.1.6 | k141_68_46 | -
Ribulose 5-phosphate 3-epimerase | D-Ribulose 5-phosphate <=> D-Xylulose 5-phosphate | cytosol | 5.1.3.1 | k141_68_17 | -

Genes: k141_21_32, k141_48_213, k141_1_188, k141_1_85, k141_65_39, k141_12_56, k141_68_17, k141_68_46, k141_34_1, k141_73_28

Subsystem: Pentose phosphate pathway